AGORA2 Campylobacter jejuni subsp jejuni 1798: Glycolysis/gluconeogenesis
Organism: Campylobacter jejuni subsp jejuni 1798
19 reactions and 25 genes.

1. Acetyl Coenzyme A Synthetase (ACS), EC 6.2.1.1
   Acetate + ATP + CoA => Acetyl-CoA + AMP + Diphosphate  (cytosol)
   Genes: CJE75_RS03980 or WP_002851288.1

2. alcohol dehydrogenase (ethanol) (ALCD2x), EC 1.1.1.1, 1.1.1.71
   Ethanol + NAD+ <=> Acetaldehyde + H+ + NADH  (cytosol)
   Genes: CJE75_RS04035 or CJE75_RS04035

3. Enolase (ENO), EC 4.2.1.11
   D-Glycerate 2-phosphate <=> H2O + Phosphoenolpyruvate  (cytosol)
   Genes: CJE75_RS02565

4. Pyruvate Kinase (PYK), EC 2.7.1.40
   ADP + H+ + Phosphoenolpyruvate => ATP + Pyruvate  (cytosol)
   Genes: WP_002926541.1 or CJE75_RS01115

5. L-Lactate Dehydrogenase (LDH_L), EC 1.1.1.27
   L-lactate + NAD+ <=> H+ + NADH + Pyruvate  (cytosol)
   Genes: (WP_002884440.1 or CJE75_RS04200) or (WP_002884440.1 or CJE75_RS04200)

6. phosphoenolpyruvate synthase (PPS), EC 2.7.9.2
   ATP + H2O + Pyruvate => AMP + 2 H+ + Phosphoenolpyruvate + phosphate  (cytosol)
   Genes: CJE75_RS05625

7. Fructose-Bisphosphate Aldolase (FBA), EC 4.1.2.13
   D-Fructose 1,6-bisphosphate <=> Dihydroxyacetone phosphate + Glyceraldehyde 3-phosphate  (cytosol)
   Genes: CJE75_RS04990

8. Triose-Phosphate Isomerase (TPI), EC 5.3.1.1
   Dihydroxyacetone phosphate <=> Glyceraldehyde 3-phosphate  (cytosol)
   Genes: CJE75_RS05710 or WP_002894126.1

9. Glyceraldehyde-3-Phosphate Dehydrogenase (GAPD), EC 1.2.1.12, 1.2.1.59
   Glyceraldehyde 3-phosphate + NAD+ + phosphate <=> 3-Phospho-D-glyceroyl phosphate + H+ + NADH  (cytosol)
   Genes: CJE75_RS05700

10. Diphosphoglyceromutase (DPGM), EC 5.4.2.4
   3-Phospho-D-glyceroyl phosphate <=> 2,3-bisphosphonato-D-glycerate(5-) + H+  (cytosol)
   Genes: CJE75_RS05680

11. Phosphoglycerate Kinase (PGK), EC 2.7.2.3
   3-Phospho-D-glycerate + ATP <=> 3-Phospho-D-glyceroyl phosphate + ADP  (cytosol)
   Genes: CJE75_RS05705 or WP_002855324.1

12. Fructose-Bisphosphatase (FBP), EC 3.1.3.11
   D-Fructose 1,6-bisphosphate + H2O => D-Fructose 6-phosphate + phosphate  (cytosol)
   Genes: CJE75_RS08110 or CJE75_RS01930

13. beta-D-Glucose 6-phosphate ketol-isomerase (G6PI3), EC 5.3.1.9
   beta-D-glucose 6-phosphate <=> D-Fructose 6-phosphate  (cytosol)
   Genes: WP_002855462.1 or CJE75_RS03970

14. Glucose-6-Phosphate Isomerase (PGI), EC 5.3.1.9
   D-Glucose 6-phosphate <=> D-Fructose 6-phosphate  (cytosol)
   Genes: WP_002855462.1 or CJE75_RS03970

15. pyruvate dehydrogenase (dihydrolipoamide dehydrogenase) (PDHc), EC 1.8.1.4
   dihydrolipoamide + NAD+ => H+ + lipoamide + NADH  (cytosol)
   Genes: CJE75_RS07800

16. Phosphoenolpyruvate Carboxykinase (GTP) (PEPCK), EC 4.1.1.32
   GTP + Oxaloacetate => CO2 + GDP + Phosphoenolpyruvate  (cytosol)
   Genes: CJE75_RS08020

17. Phosphoglycerate Mutase (PGM), EC 5.4.2.1, 5.4.2.11, 5.4.2.12
   D-Glycerate 2-phosphate <=> 3-Phospho-D-glycerate  (cytosol)
   Genes: WP_002852934.1 or (WP_002893822.1 or CJE75_RS07220)

18. Phosphoglucomutase (PGMT), EC 5.4.2.2, 5.4.2.5, 5.4.2.8
   D-Glucose 1-phosphate <=> D-Glucose 6-phosphate  (cytosol)
   Genes: CJE75_RS05680

19. alpha-D-Glucose 6-phosphate ketol-isomerase (G6PI), EC 5.3.1.9
   D-Glucose 6-phosphate <=> beta-D-glucose 6-phosphate  (cytosol)
   Genes: WP_002855462.1 or CJE75_RS03970